Path2Models BMID000000140388: Glutathione metabolism
Organism: Bacillus amyloliquefaciens XH7
12 reactions and 8 genes.
The model assigns no subsystems; reactions are grouped by the KEGG pathway of their KEGG reaction, so a group may be only a fragment of its pathway. Arrows are two-way because the pipeline did not curate directions.

reaction | equation | compartment | EC | gene rule | PMID
MNXR2793_i: 6-phospho-D-gluconate:NADP+ 2-oxidoreductase (decarboxylating) | CO(2) + D-ribulose 5-phosphate(2-) + NADPH <-> 6-phosphonatooxy-D-gluconate + NADP(+) | intracellular | 1.1.1.-, 1.1.1.44 | BAXH7_02497 | -
MNXR2456_i: D-glucose-6-phosphate:NADP+ 1-oxidoreductase | H(+) + 6-O-phosphono-D-glucono-1,5-lactone + NADPH <-> NADP(+) + beta-D-glucose 6-phosphate(2-) | intracellular | 1.1.1.49 | BAXH7_02495 | -
MNXR31729_i: Isocitrate:NADP+ oxidoreductase (decarboxylating) | CO(2) + 2-oxoglutarate + NADPH <-> NADP(+) + isocitrate(3-) | intracellular | 1.1.1.42 | BAXH7_02929 | -
MNXR4895_i: S-adenosylmethioninamine:spermidine 3-aminopropyltransferase | H(+) + 5'-S-methyl-5'-thioadenosine + spermine(4+) <-> spermidine(3+) + S-adenosylmethioninaminium | intracellular | 2.5.1.16, 2.5.1.22 | BAXH7_03876 | -
MNXR4892_i: S-adenosylmethioninamine:putrescine 3-aminopropyltransferase | H(+) + spermidine(3+) + 5'-S-methyl-5'-thioadenosine <-> putrescine + S-adenosylmethioninaminium | intracellular | 2.5.1.16 | BAXH7_03876 | -
MNXR60752_i: S-adenosylmethioninamine:cadaverine 3-aminopropyltransferase | H(+) + 5'-S-methyl-5'-thioadenosine + aminopropylcadaverine <-> S-adenosylmethioninaminium + cadaverine | intracellular | 2.5.1.16 | BAXH7_03876 | -
MNXR48635_i: (5-Glutamyl)-peptide:amino-acid 5-glutamyltransferase | H2O + R-S-Glutathione <-> H(+) + R-S-Cysteinylglycine + L-glutamate | intracellular | 2.3.2.2 | BAXH7_01582 or BAXH7_03741 | -
MNXR15854_i: R04951 | H2O + R-S-Cysteinylglycine <-> S-alkyl-L-cysteine + glycine | intracellular | 3.4.11.1, 3.4.11.2, 3.4.11.23, 3.4.13.- | BAXH7_03257 | -
MNXR718_i: L-cysteinylglycine dipeptidase | H2O + L-cysteinylglycine <-> glycine + L-cysteine zwitterion | intracellular | 3.4.11.1, 3.4.11.2, 3.4.11.23, 3.4.13.-, 3.4.13.18, 3.4.13.3 | BAXH7_03257 | -
MNXR31648_i: glutathione gamma-glutamylaminopeptidase | H2O + glutathione <-> L-cysteinylglycine + L-glutamate | intracellular | 2.3.2.2, 3.4.11.4, 3.4.19.13 | BAXH7_01582 or BAXH7_03741 | -
MNXR54737_i: glutathione:L-amino-acid 5-glutamyltransferase | H(+) + an L-amino acid + glutathione <-> 5-L-glutamyl amino acid + L-cysteinylglycine | intracellular | 2.3.2.2 | BAXH7_01582 or BAXH7_03741 | -
MNXR2828_i: glutathione:hydrogen-peroxide oxidoreductase | hydrogen peroxide + 2 glutathione <-> glutathione disulfide(2-) + 2 H2O | intracellular | 1.11.1.9 | BAXH7_01434 | -

Genes: BAXH7_02497, BAXH7_02495, BAXH7_03876, BAXH7_01582, BAXH7_03741, BAXH7_01434, BAXH7_02929, BAXH7_03257